ajugose biosynthesis II (galactinol-independent) in Bacteroides fragilis YCH46
Subsystem of Generated by homology with MetaCyc database (JunGeng/Microbiota-D3), a genome-scale metabolic model of Bacteroides fragilis YCH46. It holds 3 reactions and 3 genes.

1. stachyose synthase (RXN-8287)
   2 raffinose → stachyose + sucrose  (system)
   Genes: YP_097554.1 or YP_098770.1 or YP_101663.1

2. verbascose synthase (RXN-8286)
   2 stachyose → raffinose + verbascose  (system)
   Genes: YP_097554.1 or YP_098770.1 or YP_101663.1

3. ajugose synthase (RXN-8285)
   2 verbascose → stachyose + ajugose  (system)
   Genes: YP_097554.1 or YP_098770.1 or YP_101663.1

Genes: YP_097554.1, YP_098770.1, YP_101663.1